One subsystem of Gut microbiome atlas model msp_0115c, a genome-scale metabolic model of Lachnoclostridium phytofermentans 2 (metagenomic species pangenome msp_0115c): 5 reactions.
The model file names no subsystems; reactions are grouped by the subsystem or pathway that their identifiers have in BiGG, VMH, KEGG or MetaCyc, so a group may be only a fragment of its pathway.

1. pyrimidine phosphatase, EC 3.1.3.-
   H2O + 5-Amino-6--5-phosphoribitylaminouracil -> Phosphate + H+ + 4--1-D-Ribitylamino-5-aminouracil  (cytosol)

2. 6,7-Dimethyl-8-(1-D-ribityl)lumazine:6,7-dimethyl-8-(1-D-ribityl), EC 2.5.1.9
   4--1-D-Ribitylamino-5-aminouracil + 3-4-dihydroxy-2-butanone4-phosphate <-> 2 H2O + Phosphate + H+ + 6-7-Dimethyl-8--1-D-ribityllumazine  (cytosol)

3. ATP:FMN adenylyltransferase, EC 2.7.7.2
   ATP + FMN -> PPi + FAD  (cytosol)

4. Riboflavin-5-phosphate phosphohydrolase (acid optimum), EC 3.1.3.2
   H2O + FMN -> Phosphate + H+ + Riboflavin  (cytosol)

5. ATP:riboflavin 5'-phosphotransferase, EC 2.7.1.26
   ATP + Riboflavin -> ADP + FMN  (cytosol)

Subsystem: Riboflavin metabolism